ubiquinol-8 biosynthesis (eukaryotic) in Bacillus sp. FJAT-45037
Subsystem of 2011007.0 (lanl/friendlyNets), a genome-scale metabolic model of Bacillus sp. FJAT-45037. It holds 3 reactions.
The model file names no subsystems; reactions are grouped by the subsystem or pathway that their identifiers have in BiGG, VMH, KEGG or MetaCyc, so a group may be only a fragment of its pathway.

1. RXN-9277 (rxn25474_c0), EC 1.14.13.-
   NADPH + O2 + H+ + 3-Octaprenyl-4-hydroxybenzoate => 3,4-dihydroxy-5-all-trans-octaprenylbenzoate + H2O + NADP  (cytosol)

2. 3-octaprenyl-4,5-dihydroxybenzoate methyltransferase (rxn22114_c0), EC 2.1.1.114
   S-Adenosyl-L-methionine + 3,4-dihydroxy-5-all-trans-octaprenylbenzoate => S-Adenosyl-homocysteine + H+ + 3-(3,7,11,15,19,23-octamethyltetracosa-2,6,10,14,18,22-hexaenyl) -4-hydroxy-5-methoxy-benzoic acid  (cytosol)

3. RXN-9283 (rxn25479_c0), EC 4.1.1.-
   3-(3,7,11,15,19,23-octamethyltetracosa-2,6,10,14,18,22-hexaenyl) -4-hydroxy-5-methoxy-benzoic acid + H+ => CO2 + 2-Octaprenyl-6-methoxyphenol  (cytosol)